Anaerostipes caccae DSM 14662 (cgj-tang/MAMBO_MCMC_run): Glycine and Serine Metabolism
Organism: Anaerostipes caccae L1-92
5 reactions and 4 genes.
The model file names no subsystems; reactions are grouped by the subsystem or pathway that their identifiers have in BiGG, VMH, KEGG or MetaCyc, so a group may be only a fragment of its pathway.

1. phosphoserine transaminase (PSERT), EC 2.6.1.52
   3-phosphonatooxypyruvate(3-) + L-glutamate(1-) → 2-Oxoglutarate + O-Phospho-L-serine  (cytosol)
   Genes: 411490.6.peg.1247

2. phosphoserine phosphatase (L-serine) (PSP_L), EC 3.1.3.3
   H2O + O-Phospho-L-serine → phosphate + L-serine  (cytosol)

3. glycine hydroxymethyltransferase, reversible (GHMT2r), EC 2.1.2.1
   L-serine + 5,6,7,8-Tetrahydrofolate ⇌ Glycine + H2O + 5,10-Methylenetetrahydrofolate  (cytosol)
   Genes: 411490.6.peg.1362

4. sarcosine oxidase (SARCOX), EC 1.5.3.1
   H2O + O2 + Sarcosine → formaldehyde + Glycine + Hydrogen peroxide  (cytosol)
   Genes: 0000000.0.peg.2377

5. L-threonine dehydrogenase (THRD), EC 1.1.1.103
   NAD+ + L-threonine → L-2-amino-3-oxobutanoic acid + H+ + NADH  (cytosol)
   Genes: 411490.6.peg.99

Genes: 411490.6.peg.1362, 411490.6.peg.1247, 0000000.0.peg.2377, 411490.6.peg.99